1,4-dimethylbenzene degradation to 4-methylbenzoate in an organism or community that the file does not name
Subsystem of SRR22360841_bin.2 (ParkinsonLab/Chicken_microbiome), a genome-scale metabolic model of an organism or community that the file does not name. It holds 8 reactions and 2 genes.

reaction | equation | compartment | EC | gene rule | PMID
rxn00957_c0: 4-hydroxybenzaldehyde:NAD+ oxidoreductase | H2O + NAD + p-Hydroxybenzaldehyde <-> 2 H+ + NADH + 4-Hydroxybenzoate | cytosol | 1.2.1.28 | k141_718_30_1292 | -
rxn01032_c0: Benzaldehyde:NAD+ oxidoreductase | H2O + NAD + Benzaldehyde <-> 2 H+ + NADH + Benzoate | cytosol | 1.2.1.28 | k141_718_30_1292 | -
rxn01902_c0: Phenylethylalcohol:NAD+ oxidoreductase | NAD + 2-phenylethanol <-> H+ + NADH + alpha-Tolualdehyde | cytosol | 1.1.1.1 | k141_9955_6_1184 | -
rxn02996_c0: 4-Hydroxyphenylethanol:NAD+ oxidoreductase | NAD + Tyrosol <-> H+ + NADH + 4-Hydroxyphenylacetaldehyde | cytosol | 1.1.1.1 | k141_9955_6_1184 | -
rxn03601_c0: p-Methylbenzaldehyde:NADP+ oxidoreductase | H2O + NADP + p-Tolualdehyde <-> 2 H+ + NADPH + Toluate | cytosol | 1.2.1.7 | k141_718_30_1292 | -
rxn03934_c0: rxn03934 | H2O + NADP + o-Tolualdehyde <-> 2 H+ + NADPH + o-Toluate | cytosol | 1.2.1.7 | k141_718_30_1292 | -
rxn03935_c0: rxn03935 | H2O + NADP + m-Tolualdehyde <-> 2 H+ + NADPH + m-toluate | cytosol | 1.2.1.7 | k141_718_30_1292 | -
rxn07482_c0: 3-hydroxybenzaldehyde:NAD+ oxidoreductase | H2O + NAD + 3-Hydroxybenzaldehyde <-> 2 H+ + NADH + 3-Hydroxybenzoate | cytosol | 1.2.1.28 | k141_718_30_1292 | -

Genes: k141_718_30_1292, k141_9955_6_1184